Pathway: Purine metabolism - Staphylococcus aureus subsp. aureus Mu3 (MRSA/hetero-VISA)
KEGG pathway saw00230
Organism: Staphylococcus aureus subsp. aureus Mu3 (MRSA/hetero-VISA) (Prokaryotes > Bacteria > Bacilli > Staphylococcus)
Projected from a reference pathway through KEGG orthologs, so not all of it need apply to this organism.
Class: Metabolism > Nucleotide metabolism

De novo purine biosynthesis, PRPP + glutamine => IMP (module M00048, complete in this genome)
(1) 5-Phospho-alpha-D-ribose 1-diphosphate + L-Glutamine => 5-Phosphoribosylamine. 5-Phosphoribosylamine + Diphosphate + L-Glutamate <=> L-Glutamine + 5-Phospho-alpha-D-ribose 1-diphosphate + H2O (R01072, EC 2.4.2.14). Catalysed by amidophosphoribosyltransferase: purF (SAHV_1062).
(2) 5-Phosphoribosylamine => 5'-Phosphoribosylglycinamide. ATP + 5-Phosphoribosylamine + Glycine <=> ADP + Orthophosphate + 5'-Phosphoribosylglycinamide (R04144, EC 6.3.4.13). Catalysed by phosphoribosylamine---glycine ligase: purD (SAHV_1066).
(3) 5'-Phosphoribosylglycinamide => 5'-Phosphoribosyl-N-formylglycinamide. 10-Formyltetrahydrofolate + 5'-Phosphoribosylglycinamide <=> Tetrahydrofolate + 5'-Phosphoribosyl-N-formylglycinamide (R04325, EC 2.1.2.2). Catalysed by phosphoribosylglycinamide formyltransferase 1: purN (SAHV_1064).
(4) 5'-Phosphoribosyl-N-formylglycinamide => 2-(Formamido)-N1-(5'-phosphoribosyl)acetamidine. ATP + 5'-Phosphoribosyl-N-formylglycinamide + L-Glutamine + H2O <=> ADP + Orthophosphate + 2-(Formamido)-N1-(5'-phosphoribosyl)acetamidine + L-Glutamate (R04463, EC 6.3.5.3). Catalysed by phosphoribosylformylglycinamidine synthase subunit PurS: SAHV_1059; phosphoribosylformylglycinamidine synthase subunit PurQ / glutaminase: purQ (SAHV_1060); phosphoribosylformylglycinamidine synthase subunit PurL: purL (SAHV_1061).
(5) 2-(Formamido)-N1-(5'-phosphoribosyl)acetamidine => Aminoimidazole ribotide. ATP + 2-(Formamido)-N1-(5'-phosphoribosyl)acetamidine <=> ADP + Orthophosphate + Aminoimidazole ribotide (R04208, EC 6.3.3.1). Catalysed by phosphoribosylformylglycinamidine cyclo-ligase: purM (SAHV_1063).
(6) Aminoimidazole ribotide => 5-Carboxyamino-1-(5-phospho-D-ribosyl)imidazole. ATP + Aminoimidazole ribotide + HCO3- <=> ADP + Orthophosphate + 5-Carboxyamino-1-(5-phospho-D-ribosyl)imidazole (R07404, EC 6.3.4.18). Catalysed by 5-(carboxyamino)imidazole ribonucleotide synthase: purK (SAHV_1057).
(7) 5-Carboxyamino-1-(5-phospho-D-ribosyl)imidazole <=> 1-(5-Phospho-D-ribosyl)-5-amino-4-imidazolecarboxylate (R07405, EC 5.4.99.18). Catalysed by 5-(carboxyamino)imidazole ribonucleotide mutase: SAHV_1056.
(8) 1-(5-Phospho-D-ribosyl)-5-amino-4-imidazolecarboxylate <=> 1-(5'-Phosphoribosyl)-5-amino-4-(N-succinocarboxamide)-imidazole. ATP + 1-(5-Phospho-D-ribosyl)-5-amino-4-imidazolecarboxylate + L-Aspartate <=> ADP + Orthophosphate + 1-(5'-Phosphoribosyl)-5-amino-4-(N-succinocarboxamide)-imidazole (R04591, EC 6.3.2.6). Catalysed by phosphoribosylaminoimidazole-succinocarboxamide synthase: purC (SAHV_1058).
(9) 1-(5'-Phosphoribosyl)-5-amino-4-(N-succinocarboxamide)-imidazole <=> 1-(5'-Phosphoribosyl)-5-amino-4-imidazolecarboxamide. 1-(5'-Phosphoribosyl)-5-amino-4-(N-succinocarboxamide)-imidazole <=> Fumarate + 1-(5'-Phosphoribosyl)-5-amino-4-imidazolecarboxamide (R04559, EC 4.3.2.2). Catalysed by adenylosuccinate lyase: purB (SAHV_1893).
(10) 1-(5'-Phosphoribosyl)-5-amino-4-imidazolecarboxamide => 1-(5'-Phosphoribosyl)-5-formamido-4-imidazolecarboxamide. 10-Formyltetrahydrofolate + 1-(5'-Phosphoribosyl)-5-amino-4-imidazolecarboxamide <=> Tetrahydrofolate + 1-(5'-Phosphoribosyl)-5-formamido-4-imidazolecarboxamide (R04560, EC 2.1.2.3). Catalysed by phosphoribosylaminoimidazolecarboxamide formyltransferase / IMP cyclohydrolase: purH (SAHV_1065).
(11) 1-(5'-Phosphoribosyl)-5-formamido-4-imidazolecarboxamide <=> IMP. IMP + H2O <=> 1-(5'-Phosphoribosyl)-5-formamido-4-imidazolecarboxamide (R01127, EC 3.5.4.10). Catalysed by phosphoribosylaminoimidazolecarboxamide formyltransferase / IMP cyclohydrolase: purH.

Guanine ribonucleotide biosynthesis, IMP => GDP,GTP (module M00050, complete in this genome)
(1) IMP => Xanthosine 5'-phosphate. IMP + NAD+ + H2O <=> Xanthosine 5'-phosphate + NADH + H+ (R01130, EC 1.1.1.205). Catalysed by IMP dehydrogenase: guaB (SAHV_0387).
(2) Xanthosine 5'-phosphate => GMP. ATP + Xanthosine 5'-phosphate + Ammonia <=> AMP + Diphosphate + GMP (R01230, EC 6.3.5.2). Catalysed by GMP synthase (glutamine-hydrolysing): guaA (SAHV_0388). Alternatively: ATP + Xanthosine 5'-phosphate + L-Glutamine + H2O <=> AMP + Diphosphate + GMP + L-Glutamate (R01231, EC 6.3.5.2). Catalysed by GMP synthase (glutamine-hydrolysing): guaA.
(3) GMP <=> GDP. ATP + GMP <=> ADP + GDP (R00332, EC 2.7.4.8). Catalysed by guanylate kinase: gmk (SAHV_1199).
(4) GDP <=> GTP. ATP + GDP <=> ADP + GTP (R00330, EC 2.7.4.6). Catalysed by nucleoside-diphosphate kinase: ndk (SAHV_1457).

Adenine ribonucleotide biosynthesis, IMP => ADP,ATP (module M00049, complete in this genome)
(1) IMP => N6-(1,2-Dicarboxyethyl)-AMP. GTP + IMP + L-Aspartate <=> GDP + Orthophosphate + N6-(1,2-Dicarboxyethyl)-AMP (R01135, EC 6.3.4.4). Catalysed by adenylosuccinate synthase: purA (SAHV_0017).
(2) N6-(1,2-Dicarboxyethyl)-AMP => AMP. N6-(1,2-Dicarboxyethyl)-AMP <=> Fumarate + AMP (R01083, EC 4.3.2.2). Catalysed by adenylosuccinate lyase: purB.
(3) AMP <=> ADP. ATP + AMP <=> 2 ADP (R00127, EC 2.7.4.3). Catalysed by adenylate kinase: adk (SAHV_2213).
(4) ADP <=> ATP. ATP + NDP <=> ADP + Nucleoside triphosphate (R00331, EC 2.7.4.6). Catalysed by nucleoside-diphosphate kinase: ndk.

Deoxyribonucleotide biosynthesis, ADP/GDP/CDP/UDP => dATP/dGTP/dCTP/dUTP (module M00053, complete in this genome)
(1) ADP => dADP. dADP + Thioredoxin disulfide + H2O <=> Thioredoxin + ADP (R02017, EC 1.17.4.1). Catalysed by ribonucleoside-diphosphate reductase alpha chain: nrdE (SAHV_0728); ribonucleoside-diphosphate reductase beta chain: nrdF (SAHV_0729).
(2) dADP <=> dATP. ATP + dADP <=> ADP + dATP (R01137, EC 2.7.4.6). Catalysed by nucleoside-diphosphate kinase: ndk.
(3) New starting compound: GDP => dGDP. dGDP + Thioredoxin disulfide + H2O <=> GDP + Thioredoxin (R02019, EC 1.17.4.1). Catalysed by ribonucleoside-diphosphate reductase alpha chain: nrdE; ribonucleoside-diphosphate reductase beta chain: nrdF.
(4) dGDP <=> dGTP. ATP + dGDP <=> ADP + dGTP (R01857, EC 2.7.4.6). Catalysed by nucleoside-diphosphate kinase: ndk.
(5) New starting compound: CDP => dCDP. dCDP + Thioredoxin disulfide + H2O <=> Thioredoxin + CDP (R02024, EC 1.17.4.1). Catalysed by ribonucleoside-diphosphate reductase alpha chain: nrdE; ribonucleoside-diphosphate reductase beta chain: nrdF.
(6) dCDP => dCTP. ATP + dCDP <=> ADP + dCTP (R02326, EC 2.7.4.6). Catalysed by nucleoside-diphosphate kinase: ndk.
(7) New starting compound: UDP => dUDP. dUDP + Thioredoxin disulfide + H2O <=> Thioredoxin + UDP (R02018, EC 1.17.4.1). Catalysed by ribonucleoside-diphosphate reductase alpha chain: nrdE; ribonucleoside-diphosphate reductase beta chain: nrdF.
(8) dUDP => dUTP. ATP + dUDP <=> ADP + dUTP (R02331, EC 2.7.4.6). Catalysed by nucleoside-diphosphate kinase: ndk.

Further reactions
Adenosine => Inosine. Adenosine + H2O <=> Inosine + Ammonia (R01560, EC 3.5.4.4). Catalysed by purine-nucleoside/S-methyl-5'-thioadenosine phosphorylase / adenosine deaminase: SAHV_1177.
Inosine <=> Hypoxanthine. Inosine + Orthophosphate <=> Hypoxanthine + alpha-D-Ribose 1-phosphate (R01863, EC 2.4.2.1). Catalysed by purine-nucleoside phosphorylase: deoD (SAHV_2122), pnp (SAHV_0135); purine-nucleoside/S-methyl-5'-thioadenosine phosphorylase / adenosine deaminase: SAHV_1177.
Guanosine <=> Guanine. Guanosine + Orthophosphate <=> Guanine + alpha-D-Ribose 1-phosphate (R02147, EC 2.4.2.1). Catalysed by purine-nucleoside phosphorylase: deoD, pnp; purine-nucleoside/S-methyl-5'-thioadenosine phosphorylase / adenosine deaminase: SAHV_1177.
D-Ribose 5-phosphate => 5-Phospho-alpha-D-ribose 1-diphosphate. ATP + D-Ribose 5-phosphate <=> AMP + 5-Phospho-alpha-D-ribose 1-diphosphate (R01049, EC 2.7.6.1). Catalysed by ribose-phosphate pyrophosphokinase: prs (SAHV_0497).
1-(5'-Phosphoribosyl)-5-amino-4-imidazolecarboxamide <=> 5-Amino-4-imidazolecarboxyamide. 1-(5'-Phosphoribosyl)-5-amino-4-imidazolecarboxamide + Diphosphate <=> 5-Amino-4-imidazolecarboxyamide + 5-Phospho-alpha-D-ribose 1-diphosphate (R04378, EC 2.4.2.7). Catalysed by adenine phosphoribosyltransferase: apt (SAHV_1622).
Hypoxanthine => IMP. IMP + Diphosphate <=> Hypoxanthine + 5-Phospho-alpha-D-ribose 1-diphosphate (R01132, EC 2.4.2.8). Catalysed by hypoxanthine phosphoribosyltransferase: SAHV_0507.
Adenine <=> Deoxyadenosine. Deoxyadenosine + Orthophosphate <=> Adenine + 2-Deoxy-D-ribose 1-phosphate (R02557, EC 2.4.2.1). Catalysed by purine-nucleoside phosphorylase: deoD, pnp.
Deoxyadenosine => dAMP. ATP + Deoxyadenosine <=> ADP + dAMP (R02089, EC 2.7.1.76). Catalysed by deoxyadenosine/deoxycytidine kinase: SAHV_0554.
dAMP <=> dADP. ATP + dAMP <=> ADP + dADP (R01547, EC 2.7.4.3). Catalysed by adenylate kinase: adk.
Deoxyinosine <=> Hypoxanthine. Deoxyinosine + Orthophosphate <=> Hypoxanthine + 2-Deoxy-D-ribose 1-phosphate (R02748, EC 2.4.2.1). Catalysed by purine-nucleoside phosphorylase: deoD, pnp.
AMP <=> Adenine. AMP + Diphosphate <=> Adenine + 5-Phospho-alpha-D-ribose 1-diphosphate (R00190, EC 2.4.2.7). Catalysed by adenine phosphoribosyltransferase: apt.
Adenosine <=> Adenine. Adenosine + Orthophosphate <=> Adenine + alpha-D-Ribose 1-phosphate (R01561, EC 2.4.2.1). Catalysed by purine-nucleoside phosphorylase: deoD, pnp; purine-nucleoside/S-methyl-5'-thioadenosine phosphorylase / adenosine deaminase: SAHV_1177.
Xanthine => Xanthosine 5'-phosphate. Xanthosine 5'-phosphate + Diphosphate <=> Xanthine + 5-Phospho-alpha-D-ribose 1-diphosphate (R02142, EC 2.4.2.22, 2.4.2.8). Catalysed by hypoxanthine phosphoribosyltransferase: SAHV_0507; xanthine phosphoribosyltransferase: xprT (SAHV_0385).
Xanthosine <=> Xanthine. Xanthosine + Orthophosphate <=> Xanthine + alpha-D-Ribose 1-phosphate (R02297, EC 2.4.2.1). Catalysed by purine-nucleoside phosphorylase: deoD, pnp.
Urea => HCO3- + Ammonia. Urea + 2 H2O <=> HCO3- + 2 Ammonia (R13420, EC 3.5.1.5). Catalysed by urease subunit alpha: ureC (SAHV_2274); urease subunit beta: ureB (SAHV_2273); urease subunit gamma: ureA (SAHV_2272).
Carbamoyl phosphate => HCO3- + Ammonia. ATP + Ammonia + HCO3- <=> ADP + Carbamoyl phosphate + H2O (R00150, EC 2.7.2.2). Catalysed by carbamate kinase: SAHV_1160, arcC (SAHV_2616).
ATP => dATP. ATP + Formate <=> dATP + CO2 + H2O (R11634, EC 1.1.98.6). Catalysed by ribonucleoside-triphosphate reductase (formate): nrdD (SAHV_2601).
GMP => IMP. IMP + Ammonia + NADP+ <=> GMP + NADPH + H+ (R01134, EC 1.7.1.7). Catalysed by GMP reductase: SAHV_1326.
Guanine => GMP. GMP + Diphosphate <=> Guanine + 5-Phospho-alpha-D-ribose 1-diphosphate (R01229, EC 2.4.2.22, 2.4.2.8). Catalysed by hypoxanthine phosphoribosyltransferase: SAHV_0507; xanthine phosphoribosyltransferase: xprT.
dGTP => dGMP. dGTP + H2O <=> dGMP + Diphosphate (R01855, EC 3.6.1.-). Catalysed by XTP/dITP diphosphohydrolase: SAHV_1142.
Deoxyguanosine <=> dGMP. ATP + Deoxyguanosine <=> ADP + dGMP (R01967, EC 2.7.1.113). Catalysed by deoxyguanosine kinase: SAHV_0555.
dGMP <=> dGDP. ATP + dGMP <=> ADP + dGDP (R02090, EC 2.7.4.8). Catalysed by guanylate kinase: gmk.
N6-Succino-2-amino-2'-deoxyadenylate => dZMP. N6-Succino-2-amino-2'-deoxyadenylate <=> dZMP + Fumarate (R12851, EC 4.3.2.2). Catalysed by adenylosuccinate lyase: purB.
dZMP => dZDP. dZMP + ATP <=> dZDP + ADP (R12852, EC 2.7.4.8). Catalysed by guanylate kinase: gmk.
dZDP => dZTP. dZDP + ATP <=> dZTP + ADP (R12853, EC 2.7.4.6). Catalysed by nucleoside-diphosphate kinase: ndk.
Deoxyguanosine <=> Guanine. Deoxyguanosine + Orthophosphate <=> Guanine + 2-Deoxy-D-ribose 1-phosphate (R01969, EC 2.4.2.1). Catalysed by purine-nucleoside phosphorylase: deoD, pnp.
GTP => Guanosine 3'-diphosphate 5'-triphosphate. ATP + GTP <=> AMP + Guanosine 3'-diphosphate 5'-triphosphate (R00429, EC 2.7.6.5). Catalysed by GTP diphosphokinase / guanosine-3',5'-bis(diphosphate) 3'-diphosphatase: relA (SAHV_1621); GTP pyrophosphokinase: SAHV_1000, SAHV_2493.
Guanosine 3',5'-bis(diphosphate) <=> GDP. Guanosine 3',5'-bis(diphosphate) + H2O <=> GDP + Diphosphate (R00336, EC 3.1.7.2). Catalysed by GTP diphosphokinase / guanosine-3',5'-bis(diphosphate) 3'-diphosphatase: relA.
GTP => dGTP. GTP + Formate <=> dGTP + CO2 + H2O (R11633, EC 1.1.98.6). Catalysed by ribonucleoside-triphosphate reductase (formate): nrdD.
IDP <=> ITP. ATP + IDP <=> ADP + ITP (R00722, EC 2.7.4.6). Catalysed by nucleoside-diphosphate kinase: ndk.
ITP => IMP. ITP + H2O <=> IMP + Diphosphate (R00720, EC 3.6.1.66). Catalysed by XTP/dITP diphosphohydrolase: SAHV_1142.
ADP-ribose => D-Ribose 5-phosphate. ADP-ribose + H2O <=> AMP + D-Ribose 5-phosphate (R01054, EC 3.6.1.13, 3.6.1.-). Catalysed by ADP-ribose diphosphatase: SAHV_1487.
alpha-D-Ribose 1-phosphate <=> D-Ribose 5-phosphate (R01057, EC 5.4.2.2, 5.4.2.7). Catalysed by phosphoglucomutase: SAHV_2475; phosphopentomutase: drm (SAHV_0138).
XTP => Xanthosine 5'-phosphate. XTP + H2O <=> Xanthosine 5'-phosphate + Diphosphate (R02720, EC 3.6.1.66). Catalysed by XTP/dITP diphosphohydrolase: SAHV_1142.
dIDP <=> dITP. ATP + dIDP <=> ADP + dITP (R03530, EC 2.7.4.6). Catalysed by nucleoside-diphosphate kinase: ndk.
dITP => 2'-Deoxyinosine 5'-phosphate. dITP + H2O <=> 2'-Deoxyinosine 5'-phosphate + Diphosphate (R03531, EC 3.6.1.66). Catalysed by XTP/dITP diphosphohydrolase: SAHV_1142.
2',3'-Cyclic AMP => 3'-AMP. 2',3'-Cyclic AMP + H2O <=> 3'-AMP (R03537, EC 3.1.4.16). Catalysed by 2',3'-cyclic-nucleotide 2'-phosphodiesterase / 3'-nucleotidase: SAHV_0144; 2',3'-cyclic-nucleotide 2'-phosphodiesterase: SAHV_1278.
3'-AMP => Adenosine. 3'-AMP + H2O <=> Adenosine + Orthophosphate (R01562, EC 3.1.3.6). Catalysed by 2',3'-cyclic-nucleotide 2'-phosphodiesterase / 3'-nucleotidase: SAHV_0144.
2',3'-Cyclic GMP => Guanosine 3'-phosphate. 2',3'-Cyclic GMP + H2O <=> Guanosine 3'-phosphate (R05135, EC 3.1.4.16). Catalysed by 2',3'-cyclic-nucleotide 2'-phosphodiesterase / 3'-nucleotidase: SAHV_0144; 2',3'-cyclic-nucleotide 2'-phosphodiesterase: SAHV_1278.
Guanosine 3'-phosphate => Guanosine. Guanosine 3'-phosphate + H2O <=> Guanosine + Orthophosphate (R02148, EC 3.1.3.6). Catalysed by 2',3'-cyclic-nucleotide 2'-phosphodiesterase / 3'-nucleotidase: SAHV_0144.

Modules complete in this genome
De novo purine biosynthesis, PRPP + glutamine => IMP (M00048)
Adenine ribonucleotide biosynthesis, IMP => ADP,ATP (M00049)
Guanine ribonucleotide biosynthesis, IMP => GDP,GTP (M00050)
Deoxyribonucleotide biosynthesis, ADP/GDP/CDP/UDP => dATP/dGTP/dCTP/dUTP (M00053)
PRPP biosynthesis, ribose-5P => PRPP (M00005)
